Pathway: Folate transport and metabolism - Ralstonia solanacearum UY031
KEGG pathway rsy04981
Organism: Ralstonia solanacearum UY031 (Prokaryotes > Bacteria > Betaproteobacteria > Ralstonia)
Derived from the reference map by orthology, which does not show that the pathway is active here.
Only part of this genome's gene assignments is listed here.
Class: Organismal Systems > Digestive system

Genes:
* dfrA (RSUY_13650): dihydrofolate reductase [K00287; EC 1.5.1.3]
* metH_1 (RSUY_29850): 5-methyltetrahydrofolate--homocysteine methyltransferase [K00548; EC 2.1.1.13]
* metH_2 (RSUY_29860): 5-methyltetrahydrofolate--homocysteine methyltransferase [K00548; EC 2.1.1.13]
* RSUY_13660: thymidylate synthase [K00560; EC 2.1.1.45]
* RSUY_30660: thymidylate synthase [K00560; EC 2.1.1.45]
